Pentose Phosphate Cycle in Lactococcus cremoris subsp. cremoris MG1363
Subsystem of GEM_lactis_MG1363 (pcLactis), a genome-scale metabolic model of Lactococcus cremoris subsp. cremoris MG1363. It holds 7 reactions and 9 genes.

1. ribose 5 phosphate isomerase, EC 5.3.1.6
   alpha D Ribose 5 phosphate ⇌ D Ribulose 5 phosphate  (cytosol)
   Genes: rpiA [llmg_2511] or rpiB [llmg_0958]
   MetaNetX MNXR104084

2. ribulose 5 phosphate 3 epimerase, EC 5.1.3.1
   D Ribulose 5 phosphate ⇌ D Xylulose 5 phosphate  (cytosol)
   Genes: rpe2 [llmg_0957] or rpe [llmg_2190]
   Rhea 13677, 13680; KEGG R01529; MetaNetX MNXR104083

3. transketolase, EC 2.2.1.1
   alpha D Ribose 5 phosphate + D Xylulose 5 phosphate ⇌ Glyceraldehyde 3 phosphate + Sedoheptulose 7 phosphate  (cytosol)
   Genes: tkt [llmg_0868]
   MetaNetX MNXR104868

4. transketolase, EC 2.2.1.1
   D Erythrose 4 phosphate + D Xylulose 5 phosphate ⇌ D Fructose 6 phosphate + Glyceraldehyde 3 phosphate  (cytosol)
   Genes: tkt [llmg_0868]
   Rhea 27627, 27628; KEGG R01830; MetaNetX MNXR104869

5. glucose 6 phosphate dehydrogenase, EC 1.1.1.363, 1.1.1.49
   D Glucose 6 phosphate + Nicotinamide adenine dinucleotide phosphate ⇌ Nicotinamide adenine dinucleotide phosphate reduced + H + 6 phospho D glucono 1 5 lactone  (cytosol)
   Genes: zwf [llmg_2499]
   Rhea 15841, 15842; KEGG R00835; MetaNetX MNXR99907

6. 6 phosphogluconolactonase, EC 3.1.1.31
   H2O + 6 phospho D glucono 1 5 lactone → H + 6 Phospho D gluconate  (cytosol)
   Genes: llmg_2431
   Rhea 12558, 12557; KEGG R02035; MetaNetX MNXR102539

7. phosphogluconate dehydrogenase, EC 1.1.1.351, 1.1.1.44
   Nicotinamide adenine dinucleotide phosphate + 6 Phospho D gluconate → CO2 + Nicotinamide adenine dinucleotide phosphate reduced + D Ribulose 5 phosphate  (cytosol)
   Genes: gnd [llmg_0586] or gntZ [llmg_2469]
   Rhea 10116, 10117; KEGG R01528; MetaNetX MNXR100389

Genes: gnd, gntZ, tkt, rpiA, rpiB, rpe2, rpe, llmg_2431, zwf